EMBL GEMs Blastococcus endophyticus DSM 45413: Fatty acid activation
Organism: Blastococcus endophyticus DSM 45413
3 reactions and 5 genes.
The model file names no subsystems; reactions are grouped by the subsystem or pathway that their identifiers have in BiGG, VMH, KEGG or MetaCyc, so a group may be only a fragment of its pathway.

1. Fatty acid  CoA ligase  hexadecanoate, EC 6.2.1.3
   ATP + CoA + Hexadecanoate (n-C16:0) -> AMP + Palmitoyl-CoA (n-C16:0CoA) + Diphosphate  (cytosol)
   Genes: WP_091939558.1 or WP_091940823.1 or WP_091942582.1 or WP_091946166.1 or WP_091946808.1

2. Fatty acid  CoA ligase  hexadecenoate
   ATP + CoA + Hexadecenoate (n-C16:1) -> AMP + Hexadecenoyl-CoA (n-C16:1CoA) + Diphosphate  (cytosol)
   Genes: WP_091939558.1 or WP_091940823.1 or WP_091946166.1

3. Fatty acid  CoA ligase  octadecenoate
   ATP + CoA + Octadecenoate (n-C18:1) -> AMP + Octadecenoyl-CoA (n-C18:1CoA) + Diphosphate  (cytosol)
   Genes: WP_091939558.1 or WP_091940823.1 or WP_091946166.1

Genes: WP_091939558.1, WP_091940823.1, WP_091942582.1, WP_091946166.1, WP_091946808.1